Metabolic pathways - Mycobacteroides abscessus subsp. massiliense CCUG 48898 = JCM 15300 (part 4 of 8)
KEGG pathway mabl01100
Organism: Mycobacteroides abscessus subsp. massiliense CCUG 48898 = JCM 15300 (Prokaryotes > Bacteria > Actinomycetota > Mycobacteroides)
The steps and any description are KEGG's general ones. This genome's genes are matched to them by orthology.

## Propanoyl-CoA metabolism, propanoyl-CoA => succinyl-CoA (module M00741, complete in this genome)
2) (S)-Methylmalonyl-CoA <=> (R)-Methylmalonyl-CoA. (R)-Methylmalonyl-CoA <=> (S)-Methylmalonyl-CoA (R02765, EC 5.1.99.1). Catalysed by methylmalonyl-CoA/ethylmalonyl-CoA epimerase: MMASJCM_1481.
3) (R)-Methylmalonyl-CoA <=> Succinyl-CoA (R00833, EC 5.4.99.2). Catalysed by methylmalonyl-CoA mutase: MMASJCM_2674, MMASJCM_2675.

## Pyruvate oxidation, pyruvate => acetyl-CoA (module M00307, complete in this genome)
1) Pyruvate + Thiamin diphosphate => 2-(alpha-Hydroxyethyl)thiamine diphosphate. Pyruvate + Thiamin diphosphate <=> 2-(alpha-Hydroxyethyl)thiamine diphosphate + CO2 (R00014, EC 1.2.4.1, 2.2.1.6). Catalysed by pyruvate dehydrogenase E1 component: MMASJCM_1802; acetolactate synthase I/II/III large subunit: MMASJCM_2116, MMASJCM_3322, MMASJCM_3478; acetolactate synthase I/III small subunit: MMASJCM_3321.
2) 2-(alpha-Hydroxyethyl)thiamine diphosphate + Enzyme N6-(lipoyl)lysine <=> [Dihydrolipoyllysine-residue acetyltransferase] S-acetyldihydrolipoyllysine + Thiamin diphosphate (R03270, EC 1.2.4.1). Catalysed by pyruvate dehydrogenase E1 component: MMASJCM_1802.
3) [Dihydrolipoyllysine-residue acetyltransferase] S-acetyldihydrolipoyllysine => Acetyl-CoA + Enzyme N6-(dihydrolipoyl)lysine. Acetyl-CoA + Enzyme N6-(dihydrolipoyl)lysine <=> CoA + [Dihydrolipoyllysine-residue acetyltransferase] S-acetyldihydrolipoyllysine (R02569, EC 2.3.1.12). Catalysed by pyruvate dehydrogenase E2 component (dihydrolipoyllysine-residue acetyltransferase): MMASJCM_1958.
Alternative to steps 1-3: Pyruvate <=> Acetyl-CoA. Pyruvate + CoA + NAD+ <=> Acetyl-CoA + CO2 + NADH + H+ (R00209, EC 1.2.1.104). Catalysed by pyruvate dehydrogenase E1 component: MMASJCM_1802; dihydrolipoyl dehydrogenase: MMASJCM_4214; pyruvate dehydrogenase E2 component (dihydrolipoyllysine-residue acetyltransferase): MMASJCM_1958. Alternatively: 2 Reduced ferredoxin + Acetyl-CoA + CO2 + 2 H+ <=> 2 Oxidized ferredoxin + Pyruvate + CoA (R01196, EC 1.2.7.11). Catalysed by 2-oxoglutarate/2-oxoacid ferredoxin oxidoreductase subunit alpha: MMASJCM_1617; 2-oxoglutarate/2-oxoacid ferredoxin oxidoreductase subunit beta: MMASJCM_1618.
4) Enzyme N6-(dihydrolipoyl)lysine <=> Enzyme N6-(lipoyl)lysine. Reaction R07618 (MMASJCM_4214), as in step 6 of module M00009.

## Phosphatidylethanolamine (PE) biosynthesis, PA => PS => PE (module M00093, complete in this genome)
1) Phosphatidate <=> CDP-diacylglycerol. CTP + Phosphatidate <=> Diphosphate + CDP-diacylglycerol (R01799, EC 2.7.7.41). Catalysed by phosphatidate cytidylyltransferase: MMASJCM_3191.
2) CDP-diacylglycerol <=> Phosphatidylserine. CDP-diacylglycerol + L-Serine <=> CMP + Phosphatidylserine (R01800, EC 2.7.8.8). Catalysed by CDP-diacylglycerol---serine O-phosphatidyltransferase: MMASJCM_0626.
3) Phosphatidylserine <=> Phosphatidylethanolamine. Phosphatidylserine <=> Phosphatidylethanolamine + CO2 (R02055, EC 4.1.1.65). Catalysed by phosphatidylserine decarboxylase: MMASJCM_0627.

## Kanosamine biosynthesis, glucose-6P => kanosamine (module M00877, complete in this genome)
1) D-Glucose 6-phosphate <=> 3-Dehydro-D-glucose 6-phosphate. D-Glucose 6-phosphate + NAD+ <=> 3-Dehydro-D-glucose 6-phosphate + NADH + H+ (R10519, EC 1.1.1.361). Catalysed by glucose-6-phosphate 3-dehydrogenase: MMASJCM_2589.
2) 3-Dehydro-D-glucose 6-phosphate <=> Kanosamine 6-phosphate. Kanosamine 6-phosphate + 2-Oxoglutarate <=> 3-Dehydro-D-glucose 6-phosphate + L-Glutamate (R10698, EC 2.6.1.104). Catalysed by 3-dehydro-glucose-6-phosphate---glutamate transaminase: MMASJCM_2587.
3) Kanosamine 6-phosphate <=> Kanosamine. Kanosamine 6-phosphate + H2O <=> Kanosamine + Orthophosphate (R10547, EC 3.1.3.92). Catalysed by kanosamine-6-phosphate phosphatase: MMASJCM_2588.

## GDP-Man biosynthesis, Fru-6P => GDP-Man (module M01000, complete in this genome)
1) D-Fructose 6-phosphate <=> D-Mannose 6-phosphate. D-Mannose 6-phosphate <=> D-Fructose 6-phosphate (R00772, EC 5.3.1.8). Catalysed by mannose-6-phosphate isomerase: MMASJCM_3598.
2) D-Mannose 6-phosphate <=> D-Mannose 1-phosphate (R01818, EC 5.4.2.8). Catalysed by phosphomannomutase: MMASJCM_3600, MMASJCM_3662.
3) D-Mannose 1-phosphate <=> GDP-mannose. GTP + D-Mannose 1-phosphate <=> Diphosphate + GDP-mannose (R00885, EC 2.7.7.13). Catalysed by mannose-1-phosphate guanylyltransferase: MMASJCM_3608.

## Cysteine biosynthesis, homocysteine + serine => cysteine (module M00338, complete in this genome)
1) L-Serine + L-Homocysteine <=> L-Cystathionine. L-Serine + L-Homocysteine <=> L-Cystathionine + H2O (R01290, EC 4.2.1.22). Catalysed by cystathionine beta-synthase: MMASJCM_1221.
2) L-Cystathionine <=> L-Cysteine. L-Cystathionine + H2O <=> L-Cysteine + Ammonia + 2-Oxobutanoate (R01001, EC 4.4.1.1). Catalysed by cystathionine gamma-lyase: MMASJCM_3294.

## UDP-Gal biosynthesis, Gal => UDP-Gal (module M00554, complete in this genome)
1) alpha-D-Galactose <=> alpha-D-Galactose 1-phosphate. ATP + alpha-D-Galactose <=> ADP + alpha-D-Galactose 1-phosphate (R01092, EC 2.7.1.6). Catalysed by galactokinase: MMASJCM_4694.
2) alpha-D-Galactose 1-phosphate <=> UDP-alpha-D-galactose. UDP-glucose + alpha-D-Galactose 1-phosphate <=> D-Glucose 1-phosphate + UDP-alpha-D-galactose (R00955, EC 2.7.7.12). Catalysed by UDPglucose--hexose-1-phosphate uridylyltransferase: MMASJCM_4693.

## Phosphate acetyltransferase-acetate kinase pathway, acetyl-CoA => acetate (module M00579, complete in this genome)
1) Acetyl-CoA <=> Acetyl phosphate. Acetyl-CoA + Orthophosphate <=> CoA + Acetyl phosphate (R00230, EC 2.3.1.8). Catalysed by phosphate acetyltransferase: MMASJCM_4312.
2) Acetyl phosphate <=> Acetate. ATP + Acetate <=> ADP + Acetyl phosphate (R00315, EC 2.7.2.1). Catalysed by acetate kinase: MMASJCM_4311.

## UDP-Galf biosynthesis, UDP-Glc => UDP-Galf (module M01004, complete in this genome)
1) UDP-glucose <=> UDP-alpha-D-galactose (R00291, EC 5.1.3.2). Catalysed by UDP-glucose 4-epimerase: MMASJCM_0489, MMASJCM_4086.
2) UDP-alpha-D-galactose <=> UDP-alpha-D-galactofuranose (R00505, EC 5.4.99.9). Catalysed by UDP-galactopyranose mutase: MMASJCM_0172.

## Meromycolic acid biosynthesis, initiation and elongation FAS II (KasA and KasB) (module M00886, partly present)
1) Acetyl-CoA <=> Malonyl-CoA. Reaction R00742 (MMASJCM_3562, MMASJCM_3642, MMASJCM_1794), as in step 1 of module M00885.
2) Malonyl-CoA + Acyl-carrier protein <=> Malonyl-[acyl-carrier protein]. Reaction R01626 (MMASJCM_1797, MMASJCM_2044, MMASJCM_1531), as in step 2 of module M00885.
3) Long-chain acyl-CoA + Malonyl-[acyl-carrier protein] => Long-chain 3-oxoacyl-[acyl-carrier protein]. Reaction R13257 (MMASJCM_1150), as in step 3 of module M00885.
4) From the product of step 2: Long-chain acyl-[acyl-carrier protein] + Malonyl-[acyl-carrier protein] => Long-chain 3-oxoacyl-[acyl-carrier protein]. Reaction R13258 (MMASJCM_0440, MMASJCM_1795, MMASJCM_4664), as in step 4 of module M00885.
5) Long-chain 3-oxoacyl-[acyl-carrier protein] => Long-chain (3R)-3-hydroxyacyl-[acyl-carrier protein]. Reaction R13259 (MMASJCM_2687), as in step 5 of module M00885.
6) Long-chain (3R)-3-hydroxyacyl-[acyl-carrier protein] => Long-chain trans-2-enoyl-[acyl-carrier protein]. Reaction R13260 (MMASJCM_3915, MMASJCM_3914, MMASJCM_4839), as in step 6 of module M00885.
7) Long-chain trans-2-enoyl-[acyl-carrier protein] => Long-chain acyl-[acyl-carrier protein]. Reaction R13261 (MMASJCM_2686), as in step 7 of module M00885.
8) From the product of step 2: Very-long-chain acyl-[acyl-carrier protein] + Malonyl-[acyl-carrier protein] => Very-long-chain 3-oxoacyl-[acyl-carrier protein]. Reaction R13262 (MMASJCM_0440, MMASJCM_1795, MMASJCM_4664), as in step 8 of module M00885.
9) Very-long-chain 3-oxoacyl-[acyl-carrier protein] => Very-long-chain (3R)-3-hydroxyacyl-[acyl-carrier protein]. Reaction R13263 (MMASJCM_2687), as in step 9 of module M00885.
10) Very-long-chain (3R)-3-hydroxyacyl-[acyl-carrier protein] => Very-long-chain trans-2-enoyl-[acyl-carrier protein]. Reaction R13264 (MMASJCM_3915, MMASJCM_3914, MMASJCM_4839), as in step 10 of module M00885.
11) Very-long-chain trans-2-enoyl-[acyl-carrier protein] => Very-long-chain acyl-[acyl-carrier protein]. Reaction R13265 (MMASJCM_2686), as in step 11 of module M00885.
12) From the product of step 2: Ultra-long-chain mono-unsaturated acyl-[acyl-carrier protein] + Malonyl-[acyl-carrier protein] <=> Ultra-long-chain mono-unsaturated 3-oxo-fatty acyl-[acyl-carrier protein]. Reaction R13266 (MMASJCM_0440, MMASJCM_1795, MMASJCM_4664), as in step 12 of module M00885.
13) Ultra-long-chain mono-unsaturated 3-oxo-fatty acyl-[acyl-carrier protein] <=> Ultra-long-chain mono-unsaturated (3R)-3-hydroxyacyl-[acyl-carrier protein]. Reaction R13267 (MMASJCM_2687), as in step 13 of module M00885.
14) Ultra-long-chain mono-unsaturated (3R)-3-hydroxyacyl-[acyl-carrier protein] <=> Ultra-long-chain mono-unsaturated trans-2-enoyl-[acyl-carrier protein]. Reaction R13268 (MMASJCM_3915, MMASJCM_3914, MMASJCM_4839), as in step 14 of module M00885.
15) Ultra-long-chain mono-unsaturated trans-2-enoyl-[acyl-carrier protein] <=> Ultra-long-chain mono-unsaturated acyl-[acyl-carrier protein]. Reaction R13269 (MMASJCM_2686), as in step 15 of module M00885.
16) From the product of step 2: Ultra-long-chain di-unsaturated acyl-[acyl-carrier protein] + Malonyl-[acyl-carrier protein] <=> Ultra-long-chain di-unsaturated 3-oxo-fatty acyl-[acyl-carrier protein]. Reaction R13270. No gene is listed for this step.
17) Ultra-long-chain di-unsaturated 3-oxo-fatty acyl-[acyl-carrier protein] <=> Ultra-long-chain di-unsaturated (3R)-3-hydroxyacyl-[acyl-carrier protein]. Ultra-long-chain di-unsaturated (3R)-3-hydroxyacyl-[acyl-carrier protein] + NADP+ <=> Ultra-long-chain di-unsaturated 3-oxo-fatty acyl-[acyl-carrier protein] + NADPH + H+ (R13271, EC 1.1.1.-). Catalysed by meromycolic acid 3-oxoacyl-[acyl-carrier protein] reductase: MMASJCM_2687.
18) Ultra-long-chain di-unsaturated (3R)-3-hydroxyacyl-[acyl-carrier protein] <=> Ultra-long-chain di-unsaturated trans-2-enoyl-[acyl-carrier protein]. Ultra-long-chain di-unsaturated (3R)-3-hydroxyacyl-[acyl-carrier protein] <=> Ultra-long-chain di-unsaturated trans-2-enoyl-[acyl-carrier protein] + H2O (R13272, EC 4.2.1.-). Catalysed by meromycolic acid (3R)-3-hydroxyacyl-[acyl-carrier protein] dehydratase HadB: MMASJCM_3914; meromycolic acid (3R)-3-hydroxyacyl-[acyl-carrier protein] dehydratase HadC: MMASJCM_3913; meromycolic acid (3R)-3-hydroxyacyl-[acyl-carrier protein] dehydratase HadD: MMASJCM_4079.
19) Ultra-long-chain di-unsaturated trans-2-enoyl-[acyl-carrier protein] <=> Ultra-long-chain di-unsaturated acyl-[acyl-carrier protein]. Ultra-long-chain di-unsaturated acyl-[acyl-carrier protein] + NAD+ <=> Ultra-long-chain di-unsaturated trans-2-enoyl-[acyl-carrier protein] + NADH + H+ (R13273, EC 1.3.1.118). Catalysed by meromycolic acid enoyl-[acyl-carrier protein] reductase: MMASJCM_2686.

## Reductive citrate cycle (Arnon-Buchanan cycle) (module M00173, partly present)
1) Acetyl-CoA <=> Pyruvate. Reaction R01196 (MMASJCM_1617, MMASJCM_1618), as in the alternative to steps 1-3 of module M00307.
2) Pyruvate <=> Phosphoenolpyruvate. ATP + Pyruvate + H2O <=> AMP + Phosphoenolpyruvate + Orthophosphate (R00199, EC 2.7.9.2). Catalysed by pyruvate, water dikinase: MMASJCM_0974. Alternatively: ATP + Pyruvate + Orthophosphate <=> AMP + Phosphoenolpyruvate + Diphosphate (R00206, EC 2.7.9.1). Catalysed by pyruvate, orthophosphate dikinase: MMASJCM_0971.
3) Phosphoenolpyruvate <=> Oxaloacetate. Reaction R00345. No gene is listed for this step.
Alternative to steps 2-3: Pyruvate <=> Oxaloacetate. ATP + Pyruvate + HCO3- <=> ADP + Orthophosphate + Oxaloacetate (R00344, EC 6.4.1.1). Catalysed by pyruvate carboxylase: MMASJCM_3274.
4) Oxaloacetate <=> (S)-Malate. Reaction R00342. No gene is listed for this step.
5) (S)-Malate <=> Fumarate. Reaction R01082 (MMASJCM_1275), as in step 9 of module M00009.
6) Fumarate <=> Succinate. Reaction R02164 (MMASJCM_3676, MMASJCM_4483, MMASJCM_3677, MMASJCM_4484, MMASJCM_3674), as in step 8 of module M00009.
7) Succinate <=> Succinyl-CoA. Reaction R00405 (MMASJCM_1081, MMASJCM_1080), as in step 7 of module M00009.
8) Succinyl-CoA <=> 2-Oxoglutarate. Reaction R01197 (MMASJCM_1617, MMASJCM_1618), as in the alternative to steps 4-5 of module M00009.
9) 2-Oxoglutarate <=> Isocitrate. Reaction R00267 (MMASJCM_3687), as in step 3 of module M00009.
10) Isocitrate <=> cis-Aconitate. Reaction R01900 (MMASJCM_2694), as in step 2 of module M00009.
11) cis-Aconitate <=> Citrate. Reaction R01325 (MMASJCM_2694), as in step 2 of module M00009.
12) Citrate <=> (3S)-Citryl-CoA. Reaction R01322. No gene is listed for this step.
13) (3S)-Citryl-CoA <=> Oxaloacetate + Acetyl-CoA. Reaction R00354. No gene is listed for this step.

## Cobalamin biosynthesis, aerobic, uroporphyrinogen III => precorrin 2 => cobyrinate a,c-diamide (module M00925, partly present)
1) Uroporphyrinogen III <=> Precorrin 2. Reaction R03194 (MMASJCM_3146, MMASJCM_4074), as in step 6 of module M00846.
2) Precorrin 2 <=> Precorrin 3A. S-Adenosyl-L-methionine + Precorrin 2 <=> S-Adenosyl-L-homocysteine + Precorrin 3A + H+ (R03948, EC 2.1.1.130). Catalysed by precorrin-2 C20-methyltransferase / precorrin-3B C17-methyltransferase: MMASJCM_2149.
3) Precorrin 3A <=> Precorrin 3B. Precorrin 3A + Oxygen + NADH + H+ <=> Precorrin 3B + NAD+ + H2O (R05217, EC 1.14.13.83). Catalysed by precorrin-3B synthase: MMASJCM_2151.
4) Precorrin 3B <=> Precorrin 4. S-Adenosyl-L-methionine + Precorrin 3B <=> S-Adenosyl-L-homocysteine + Precorrin 4 (R05180, EC 2.1.1.131). Catalysed by precorrin-2 C20-methyltransferase / precorrin-3B C17-methyltransferase: MMASJCM_2149.
5) Precorrin 4 <=> Precorrin 5. S-Adenosyl-L-methionine + Precorrin 4 <=> S-Adenosyl-L-homocysteine + Precorrin 5 (R05181, EC 2.1.1.133). Catalysed by precorrin-4/cobalt-precorrin-4 C11-methyltransferase: MMASJCM_2147.
6) Precorrin 5 <=> Precorrin 6X. Precorrin 6X + Acetate + S-Adenosyl-L-homocysteine <=> Precorrin 5 + S-Adenosyl-L-methionine + H2O (R05219, EC 2.1.1.152). Catalysed by precorrin-6A synthase: MMASJCM_1063.
7) Precorrin 6X <=> Precorrin 6Y. Precorrin 6Y + NADP+ <=> Precorrin 6X + NADPH + H+ (R05150, EC 1.3.1.54). Catalysed by precorrin-6A/cobalt-precorrin-6A reductase: MMASJCM_2148.
8) Precorrin 6Y <=> Precorrin 8X. 2 S-Adenosyl-L-methionine + Precorrin 6Y <=> 2 S-Adenosyl-L-homocysteine + Precorrin 8X + CO2 (R05149, EC 2.1.1.132). Catalysed by precorrin-6B C5,15-methyltransferase / cobalt-precorrin-6B C5,C15-methyltransferase: MMASJCM_2146.
9) Precorrin 8X <=> Hydrogenobyrinate (R05177, EC 5.4.99.61). Catalysed by precorrin-8X/cobalt-precorrin-8 methylmutase: MMASJCM_2150.
10) Hydrogenobyrinate <=> Hydrogenobyrinate a,c diamide. Hydrogenobyrinate + 2 L-Glutamine + 2 ATP + 2 H2O <=> Hydrogenobyrinate a,c diamide + 2 Orthophosphate + 2 L-Glutamate + 2 ADP (R05224, EC 6.3.5.9). Catalysed by cobyrinic acid a,c-diamide synthase: MMASJCM_3159.
11) Hydrogenobyrinate a,c diamide <=> Cob(II)yrinate a,c diamide. Hydrogenobyrinate a,c diamide + Cobalt ion + ATP + H2O <=> Cob(II)yrinate a,c diamide + Orthophosphate + ADP + H+ (R05227, EC 6.6.1.2). Catalysed by cobaltochelatase CobN: MMASJCM_2152.

## Methionine biosynthesis, aspartate => homoserine => methionine (module M00017, partly present)
1) L-Aspartate <=> 4-Phospho-L-aspartate. Reaction R00480 (MMASJCM_0334), as in step 1 of module M00016.
2) 4-Phospho-L-aspartate <=> L-Aspartate 4-semialdehyde. Reaction R02291 (MMASJCM_0335), as in step 2 of module M00016.
3) L-Aspartate 4-semialdehyde <=> L-Homoserine. Reaction R01773 (MMASJCM_1454), as in step 3 of module M00018. Alternatively: Reaction R01775 (MMASJCM_1454), as in step 3 of module M00018.
4) L-Homoserine <=> O-Succinyl-L-homoserine. Succinyl-CoA + L-Homoserine <=> CoA + O-Succinyl-L-homoserine (R01777, EC 2.3.1.46). Catalysed by homoserine O-acetyltransferase/O-succinyltransferase: MMASJCM_3689.
5) O-Succinyl-L-homoserine <=> L-Cystathionine. O-Succinyl-L-homoserine + L-Cysteine <=> L-Cystathionine + Succinate (R03260, EC 2.5.1.48). Catalysed by cystathionine gamma-synthase: MMASJCM_1223.
6) From the product of step 3: L-Homoserine <=> O-Phospho-L-homoserine. Reaction R01771 (MMASJCM_1456), as in step 4 of module M00018.
7) O-Phospho-L-homoserine <=> L-Cystathionine. Reaction R13363. No gene is listed for this step.
8) L-Cystathionine <=> L-Homocysteine. Reaction R01286. No gene is listed for this step.
9) L-Homocysteine <=> L-Methionine. 5-Methyltetrahydrofolate + L-Homocysteine <=> Tetrahydrofolate + L-Methionine (R00946, EC 2.1.1.13). Catalysed by 5-methyltetrahydrofolate--homocysteine methyltransferase: MMASJCM_2078. Alternatively: 5-Methyltetrahydropteroyltri-L-glutamate + L-Homocysteine <=> Tetrahydropteroyltri-L-glutamate + L-Methionine (R04405, EC 2.1.1.14). Catalysed by 5-methyltetrahydropteroyltriglutamate--homocysteine methyltransferase: MMASJCM_4679.

## Heme biosynthesis, plants and bacteria, glutamate => heme (module M00121, partly present)
1) L-Glutamate <=> L-Glutamyl-tRNA(Glu). tRNA(Glu) + L-Glutamate + ATP <=> L-Glutamyl-tRNA(Glu) + Diphosphate + AMP (R05578, EC 6.1.1.17). Catalysed by glutamyl-tRNA synthetase: MMASJCM_0274, MMASJCM_3305.
2) L-Glutamyl-tRNA(Glu) <=> (S)-4-Amino-5-oxopentanoate. Reaction R04109 (MMASJCM_4076), as in step 1 of module M00926.
3) (S)-4-Amino-5-oxopentanoate <=> 5-Aminolevulinate. Reaction R02272 (MMASJCM_4062), as in step 2 of module M00926.
4) 5-Aminolevulinate <=> Porphobilinogen. Reaction R00036 (MMASJCM_4073), as in step 3 of module M00926.
5) Porphobilinogen <=> Hydroxymethylbilane. Reaction R00084 (MMASJCM_4075), as in step 4 of module M00926.
6) Hydroxymethylbilane <=> Uroporphyrinogen III. Reaction R03165 (MMASJCM_3541, MMASJCM_4074), as in step 5 of module M00926.
7) Uroporphyrinogen III <=> Coproporphyrinogen III. Reaction R03197 (MMASJCM_2985), as in step 6 of module M00926.
8) Coproporphyrinogen III <=> Protoporphyrinogen IX. Reaction R03220 or R06895. No gene is listed for this step.
9) Protoporphyrinogen IX <=> Protoporphyrin. Protoporphyrinogen IX + 3 Oxygen <=> Protoporphyrin + 3 Hydrogen peroxide (R03222, EC 1.3.3.4). Catalysed by protoporphyrinogen/coproporphyrinogen III oxidase: MMASJCM_2984.
10) Protoporphyrin <=> Heme. Protoporphyrin + Fe2+ <=> Heme + 2 H+ (R00310, EC 4.98.1.1). Catalysed by protoporphyrin/coproporphyrin ferrochelatase: MMASJCM_2685.

## Riboflavin biosynthesis, plants and bacteria, GTP => riboflavin/FMN/FAD (module M00125, partly present)
1) GTP <=> 2,5-Diamino-6-(5-phospho-D-ribosylamino)pyrimidin-4(3H)-one. GTP + 4 H2O <=> Formate + 2,5-Diamino-6-(5-phospho-D-ribosylamino)pyrimidin-4(3H)-one + 2 Orthophosphate (R00425, EC 3.5.4.25). Catalysed by 3,4-dihydroxy 2-butanone 4-phosphate synthase / GTP cyclohydrolase II: MMASJCM_2755.
2) 2,5-Diamino-6-(5-phospho-D-ribosylamino)pyrimidin-4(3H)-one <=> 5-Amino-6-(5'-phosphoribosylamino)uracil. 2,5-Diamino-6-(5-phospho-D-ribosylamino)pyrimidin-4(3H)-one + H2O <=> 5-Amino-6-(5'-phosphoribosylamino)uracil + Ammonia (R03459, EC 3.5.4.26). Catalysed by diaminohydroxyphosphoribosylaminopyrimidine deaminase / 5-amino-6-(5-phosphoribosylamino)uracil reductase: MMASJCM_2767.
3) 5-Amino-6-(5'-phosphoribosylamino)uracil <=> 5-Amino-6-(5'-phospho-D-ribitylamino)uracil. 5-Amino-6-(5'-phospho-D-ribitylamino)uracil + NADP+ <=> 5-Amino-6-(5'-phosphoribosylamino)uracil + NADPH + H+ (R03458, EC 1.1.1.193). Catalysed by diaminohydroxyphosphoribosylaminopyrimidine deaminase / 5-amino-6-(5-phosphoribosylamino)uracil reductase: MMASJCM_2767.
4) 5-Amino-6-(5'-phospho-D-ribitylamino)uracil <=> 5-Amino-6-(1-D-ribitylamino)uracil. Reaction R07280. No gene is listed for this step.
5) New starting compound: D-Ribulose 5-phosphate <=> L-3,4-Dihydroxybutan-2-one 4-phosphate. D-Ribulose 5-phosphate <=> L-3,4-Dihydroxybutan-2-one 4-phosphate + Formate (R07281, EC 4.1.99.12). Catalysed by 3,4-dihydroxy 2-butanone 4-phosphate synthase / GTP cyclohydrolase II: MMASJCM_2755.
6) 5-Amino-6-(1-D-ribitylamino)uracil + L-3,4-Dihydroxybutan-2-one 4-phosphate <=> 6,7-Dimethyl-8-(D-ribityl)lumazine. 5-Amino-6-(1-D-ribitylamino)uracil + L-3,4-Dihydroxybutan-2-one 4-phosphate <=> 6,7-Dimethyl-8-(D-ribityl)lumazine + 2 H2O + Orthophosphate (R04457, EC 2.5.1.78). Catalysed by 6,7-dimethyl-8-ribityllumazine synthase: MMASJCM_2754.
7) 6,7-Dimethyl-8-(D-ribityl)lumazine <=> Riboflavin. 2 6,7-Dimethyl-8-(D-ribityl)lumazine <=> Riboflavin + 5-Amino-6-(1-D-ribitylamino)uracil (R00066, EC 2.5.1.9). Catalysed by riboflavin synthase: MMASJCM_2756.
8) Riboflavin <=> FMN. ATP + Riboflavin <=> ADP + FMN (R00549, EC 2.7.1.26). Catalysed by riboflavin kinase / FMN adenylyltransferase: MMASJCM_3114.
9) FMN <=> FAD. ATP + FMN <=> Diphosphate + FAD (R00161, EC 2.7.7.2). Catalysed by riboflavin kinase / FMN adenylyltransferase: MMASJCM_3114.

## Leucine degradation, leucine => acetoacetate + acetyl-CoA (module M00036, partly present)
1) L-Leucine <=> 4-Methyl-2-oxopentanoate. L-Leucine + 2-Oxoglutarate <=> 4-Methyl-2-oxopentanoate + L-Glutamate (R01090, EC 2.6.1.42). Catalysed by branched-chain amino acid aminotransferase: MMASJCM_1964.
2) 4-Methyl-2-oxopentanoate + Enzyme N6-(lipoyl)lysine => [Dihydrolipoyllysine-residue (2-methylpropanoyl)transferase] S-(3-methylbutanoyl)dihydrolipoyllysine. 4-Methyl-2-oxopentanoate + Thiamin diphosphate <=> 3-Methyl-1-hydroxybutyl-ThPP + CO2 (R07601, EC 1.2.4.4). Catalysed by 2-oxoisovalerate dehydrogenase E1 component subunit alpha: MMASJCM_4912; 2-oxoisovalerate dehydrogenase E1 component subunit beta: MMASJCM_4911. Then: 3-Methyl-1-hydroxybutyl-ThPP + Enzyme N6-(lipoyl)lysine <=> [Dihydrolipoyllysine-residue (2-methylpropanoyl)transferase] S-(3-methylbutanoyl)dihydrolipoyllysine + Thiamin diphosphate (R07602, EC 1.2.4.4). Catalysed by 2-oxoisovalerate dehydrogenase E1 component subunit alpha: MMASJCM_4912; 2-oxoisovalerate dehydrogenase E1 component subunit beta: MMASJCM_4911.
3) [Dihydrolipoyllysine-residue (2-methylpropanoyl)transferase] S-(3-methylbutanoyl)dihydrolipoyllysine <=> 3-Methylbutanoyl-CoA + Enzyme N6-(dihydrolipoyl)lysine. 3-Methylbutanoyl-CoA + Enzyme N6-(dihydrolipoyl)lysine <=> CoA + [Dihydrolipoyllysine-residue (2-methylpropanoyl)transferase] S-(3-methylbutanoyl)dihydrolipoyllysine (R04097, EC 2.3.1.168). Catalysed by 2-oxoisovalerate dehydrogenase E2 component (dihydrolipoyl transacylase): MMASJCM_4910.
4) Enzyme N6-(dihydrolipoyl)lysine <=> Enzyme N6-(lipoyl)lysine. Reaction R07618 (MMASJCM_4214), as in step 6 of module M00009.
5) From the product of step 3: 3-Methylbutanoyl-CoA <=> 3-Methylcrotonyl-CoA. 3-Methylbutanoyl-CoA + FAD <=> 3-Methylcrotonyl-CoA + FADH2 (R04095, EC 1.3.8.7). Catalysed by acyl-CoA dehydrogenase: MMASJCM_0254, MMASJCM_0320, MMASJCM_1097, MMASJCM_1781, MMASJCM_3503, MMASJCM_3509, MMASJCM_3634, MMASJCM_4905.
6) 3-Methylcrotonyl-CoA <=> 3-Methylglutaconyl-CoA. ATP + 3-Methylcrotonyl-CoA + HCO3- <=> ADP + Orthophosphate + 3-Methylglutaconyl-CoA (R04138, EC 6.4.1.4). Catalysed by 3-methylcrotonyl-CoA carboxylase alpha subunit: MMASJCM_4594; 3-methylcrotonyl-CoA carboxylase beta subunit: MMASJCM_4595.
7) 3-Methylglutaconyl-CoA <=> (S)-3-Hydroxy-3-methylglutaryl-CoA. Reaction R02085. No gene is listed for this step.
8) (S)-3-Hydroxy-3-methylglutaryl-CoA <=> Acetoacetate. (S)-3-Hydroxy-3-methylglutaryl-CoA <=> Acetyl-CoA + Acetoacetate (R01360, EC 4.1.3.4). Catalysed by hydroxymethylglutaryl-CoA lyase: MMASJCM_4705.

## Menaquinone biosynthesis, chorismate (+ polyprenyl-PP) => menaquinol (module M00116, partly present)
1) Chorismate <=> Isochorismate (R01717, EC 5.4.4.2). Catalysed by isochorismate synthase: MMASJCM_3556.
2) Isochorismate <=> 2-Succinyl-5-enolpyruvyl-6-hydroxy-3-cyclohexene-1-carboxylate. Isochorismate + 2-Oxoglutarate <=> 2-Succinyl-5-enolpyruvyl-6-hydroxy-3-cyclohexene-1-carboxylate + CO2 (R08165, EC 2.2.1.9). Catalysed by 2-succinyl-5-enolpyruvyl-6-hydroxy-3-cyclohexene-1-carboxylate synthase: MMASJCM_3952.
3) 2-Succinyl-5-enolpyruvyl-6-hydroxy-3-cyclohexene-1-carboxylate <=> (1R,6R)-6-Hydroxy-2-succinylcyclohexa-2,4-diene-1-carboxylate. Reaction R08166. No gene is listed for this step.
4) (1R,6R)-6-Hydroxy-2-succinylcyclohexa-2,4-diene-1-carboxylate <=> 2-Succinylbenzoate. 2-Succinylbenzoate + H2O <=> (1R,6R)-6-Hydroxy-2-succinylcyclohexa-2,4-diene-1-carboxylate (R04031, EC 4.2.1.113). Catalysed by o-succinylbenzoate synthase: MMASJCM_3954.
5) 2-Succinylbenzoate <=> 2-Succinylbenzoyl-CoA. ATP + 2-Succinylbenzoate + CoA <=> AMP + Diphosphate + 2-Succinylbenzoyl-CoA (R04030, EC 6.2.1.26). Catalysed by o-succinylbenzoate---CoA ligase: MMASJCM_4036.
6) 2-Succinylbenzoyl-CoA <=> 1,4-Dihydroxy-2-naphthoyl-CoA. 2-Succinylbenzoyl-CoA <=> 1,4-Dihydroxy-2-naphthoyl-CoA + H2O (R07263, EC 4.1.3.36). Catalysed by naphthoate synthase: MMASJCM_3963.
7) 1,4-Dihydroxy-2-naphthoyl-CoA <=> 1,4-Dihydroxy-2-naphthoate. 1,4-Dihydroxy-2-naphthoyl-CoA + H2O <=> 1,4-Dihydroxy-2-naphthoate + CoA (R07262, EC 3.1.2.28). Catalysed by 1,4-dihydroxy-2-naphthoyl-CoA hydrolase: MMASJCM_2359.
8) 1,4-Dihydroxy-2-naphthoate + all-trans-Polyprenyl diphosphate <=> Demethylmenaquinol. all-trans-Polyprenyl diphosphate + 1,4-Dihydroxy-2-naphthoate <=> Demethylmenaquinol + Diphosphate + CO2 (R10757, EC 2.5.1.74). Catalysed by 1,4-dihydroxy-2-naphthoate polyprenyltransferase: MMASJCM_4042.
9) Demethylmenaquinol <=> Menaquinol. Demethylmenaquinol + S-Adenosyl-L-methionine <=> Menaquinol + S-Adenosyl-L-homocysteine (R09736, EC 2.1.1.163). Catalysed by demethylmenaquinone methyltransferase / 2-methoxy-6-polyprenyl-1,4-benzoquinol methylase: MMASJCM_3949.

## Lysine degradation, bacteria, L-lysine => glutarate => succinate/acetyl-CoA (module M00957, partly present)
1) L-Lysine <=> 5-Aminopentanamide. Reaction R00449. No gene is listed for this step.
2) 5-Aminopentanamide <=> 5-Aminopentanoate. 5-Aminopentanamide + H2O <=> 5-Aminopentanoate + Ammonia (R02273, EC 3.5.1.30). Catalysed by 5-aminopentanamidase: MMASJCM_2931.
3) 5-Aminopentanoate <=> 5-Oxopentanoate. 5-Aminopentanoate + 2-Oxoglutarate <=> 5-Oxopentanoate + L-Glutamate (R02274, EC 2.6.1.48). Catalysed by 4-aminobutyrate aminotransferase / (S)-3-amino-2-methylpropionate transaminase / 5-aminovalerate transaminase: MMASJCM_0769, MMASJCM_4293.
4) 5-Oxopentanoate <=> Glutarate. 5-Oxopentanoate + NAD+ + H2O <=> Glutarate + NADH + H+ (R02401, EC 1.2.1.20). Catalysed by succinate-semialdehyde dehydrogenase / glutarate-semialdehyde dehydrogenase: MMASJCM_3479, MMASJCM_4294, MMASJCM_4424, MMASJCM_4479.
5) Glutarate + 2-Oxoglutarate <=> (S)-2-Hydroxyglutarate + Succinate. Reaction R12216. No gene is listed for this step.
6) (S)-2-Hydroxyglutarate <=> 2-Oxoglutarate. Reaction R12217. No gene is listed for this step.
7) From the product of step 4: Glutarate <=> Glutaryl-CoA. Reaction R13035. No gene is listed for this step.
8) Glutaryl-CoA <=> Crotonoyl-CoA. Glutaryl-CoA + Electron-transferring flavoprotein <=> Crotonoyl-CoA + Reduced electron-transferring flavoprotein + CO2 (R02488, EC 1.3.8.6). Catalysed by glutaryl-CoA dehydrogenase: MMASJCM_0770, MMASJCM_4665.
9) Crotonoyl-CoA <=> (S)-3-Hydroxybutanoyl-CoA. Reaction R03026 (MMASJCM_1211, MMASJCM_2701, MMASJCM_3382, MMASJCM_0797), as in step 26 of module M00087.
10) (S)-3-Hydroxybutanoyl-CoA <=> Acetoacetyl-CoA. Reaction R01975 (MMASJCM_0797), as in step 27 of module M00087.
11) Acetoacetyl-CoA <=> Acetyl-CoA. Reaction R00238 (MMASJCM_0437, MMASJCM_0782, MMASJCM_0796, MMASJCM_1014, MMASJCM_1016, MMASJCM_1218, MMASJCM_1482, MMASJCM_3842, MMASJCM_4254, MMASJCM_4504, MMASJCM_0370, MMASJCM_0439, MMASJCM_0589, MMASJCM_0602, MMASJCM_0916, MMASJCM_1036, MMASJCM_1782, MMASJCM_3463), as in step 28 of module M00087.

## Shikimate pathway, phosphoenolpyruvate + erythrose-4P => chorismate (module M00022, partly present)
1) Phosphoenolpyruvate + D-Erythrose 4-phosphate <=> 2-Dehydro-3-deoxy-D-arabino-heptonate 7-phosphate. Phosphoenolpyruvate + D-Erythrose 4-phosphate + H2O <=> 2-Dehydro-3-deoxy-D-arabino-heptonate 7-phosphate + Orthophosphate (R01826, EC 2.5.1.54). Catalysed by 3-deoxy-7-phosphoheptulonate synthase: MMASJCM_0292, MMASJCM_2001.
2) 2-Dehydro-3-deoxy-D-arabino-heptonate 7-phosphate <=> 3-Dehydroquinate. 2-Dehydro-3-deoxy-D-arabino-heptonate 7-phosphate <=> 3-Dehydroquinate + Orthophosphate (R03083, EC 4.2.3.4). Catalysed by 3-dehydroquinate synthase: MMASJCM_2800.
3) 3-Dehydroquinate <=> 3-Dehydroshikimate. 3-Dehydroquinate <=> 3-Dehydroshikimate + H2O (R03084, EC 4.2.1.10). Catalysed by 3-dehydroquinate dehydratase II: MMASJCM_2799.
4) 3-Dehydroshikimate <=> Shikimate. Reaction R02413. No gene is listed for this step.
5) Shikimate <=> Shikimate 3-phosphate. ATP + Shikimate <=> ADP + Shikimate 3-phosphate (R02412, EC 2.7.1.71). Catalysed by shikimate kinase: MMASJCM_2801.
6) Shikimate 3-phosphate <=> 5-O-(1-Carboxyvinyl)-3-phosphoshikimate. Phosphoenolpyruvate + Shikimate 3-phosphate <=> Orthophosphate + 5-O-(1-Carboxyvinyl)-3-phosphoshikimate (R03460, EC 2.5.1.19). Catalysed by 3-phosphoshikimate 1-carboxyvinyltransferase: MMASJCM_3568.
7) 5-O-(1-Carboxyvinyl)-3-phosphoshikimate <=> Chorismate. 5-O-(1-Carboxyvinyl)-3-phosphoshikimate <=> Chorismate + Orthophosphate (R01714, EC 4.2.3.5). Catalysed by chorismate synthase: MMASJCM_2802.

## Tryptophan biosynthesis, chorismate => tryptophan (module M00023, partly present)
1) Chorismate <=> Anthranilate. Chorismate + Ammonia <=> Anthranilate + Pyruvate + H2O (R00985, EC 4.1.3.27). Catalysed by anthranilate synthase component I: MMASJCM_2623. Alternatively: Chorismate + L-Glutamine <=> Anthranilate + Pyruvate + L-Glutamate (R00986, EC 4.1.3.27). Catalysed by anthranilate synthase component I: MMASJCM_2623.
2) Anthranilate <=> N-(5-Phospho-D-ribosyl)anthranilate. N-(5-Phospho-D-ribosyl)anthranilate + Diphosphate <=> Anthranilate + 5-Phospho-alpha-D-ribose 1-diphosphate (R01073, EC 2.4.2.18). Catalysed by anthranilate phosphoribosyltransferase: MMASJCM_1984.
3) N-(5-Phospho-D-ribosyl)anthranilate <=> 1-(2-Carboxyphenylamino)-1-deoxy-D-ribulose 5-phosphate (R03509, EC 5.3.1.24). Catalysed by phosphoribosyl isomerase A: MMASJCM_2632.
4) 1-(2-Carboxyphenylamino)-1-deoxy-D-ribulose 5-phosphate <=> Indoleglycerol phosphate. 1-(2-Carboxyphenylamino)-1-deoxy-D-ribulose 5-phosphate <=> Indoleglycerol phosphate + CO2 + H2O (R03508, EC 4.1.1.48). Catalysed by indole-3-glycerol phosphate synthase: MMASJCM_2621.
5) Indoleglycerol phosphate <=> L-Tryptophan. L-Serine + Indoleglycerol phosphate <=> L-Tryptophan + D-Glyceraldehyde 3-phosphate + H2O (R02722, EC 4.2.1.20). Catalysed by tryptophan synthase alpha chain: MMASJCM_2619; tryptophan synthase beta chain: MMASJCM_2620.

## De novo pyrimidine biosynthesis, glutamine (+ PRPP) => UMP (module M00051, partly present)
1) L-Glutamine <=> Carbamoyl phosphate. Reaction R00575 (MMASJCM_2786, MMASJCM_2787), as in step 2 of module M00978.
2) Carbamoyl phosphate <=> N-Carbamoyl-L-aspartate. Carbamoyl phosphate + L-Aspartate <=> Orthophosphate + N-Carbamoyl-L-aspartate (R01397, EC 2.1.3.2). Catalysed by aspartate carbamoyltransferase catalytic subunit: MMASJCM_2790.
3) N-Carbamoyl-L-aspartate <=> (S)-Dihydroorotate. (S)-Dihydroorotate + H2O <=> N-Carbamoyl-L-aspartate (R01993, EC 3.5.2.3). Catalysed by dihydroorotase: MMASJCM_2789.
4) (S)-Dihydroorotate <=> Orotate. (S)-Dihydroorotate + Quinone <=> Orotate + Hydroquinone (R01868, EC 1.3.5.2). Catalysed by dihydroorotate dehydrogenase: MMASJCM_2053.
5) Orotate + 5-Phospho-alpha-D-ribose 1-diphosphate <=> Orotidine 5'-phosphate. Orotidine 5'-phosphate + Diphosphate <=> Orotate + 5-Phospho-alpha-D-ribose 1-diphosphate (R01870, EC 2.4.2.10). Catalysed by orotate phosphoribosyltransferase: MMASJCM_4360.
6) Orotidine 5'-phosphate <=> UMP. Orotidine 5'-phosphate <=> UMP + CO2 (R00965, EC 4.1.1.23). Catalysed by orotidine-5'-phosphate decarboxylase: MMASJCM_2785.

## F420 biosynthesis, archaea (module M00378, partly present)
1) 5-Amino-6-(1-D-ribitylamino)uracil <=> 5-Amino-5-(4-hydroxybenzyl)-6-(D-ribitylimino)-5,6-dihydrouracil. 5-Amino-6-(1-D-ribitylamino)uracil + L-Tyrosine + S-Adenosyl-L-methionine <=> 5-Amino-5-(4-hydroxybenzyl)-6-(D-ribitylimino)-5,6-dihydrouracil + Iminoglycine + L-Methionine + 5'-Deoxyadenosine (R12161, EC 2.5.1.147). Catalysed by FO synthase: MMASJCM_1346.
